One subsystem of KBase model GCF_000196095.1, a genome-scale metabolic model of Vibrio parahaemolyticus RIMD 2210633: 13 reactions and 17 genes.
The model file names no subsystems; reactions are grouped by the subsystem or pathway that their identifiers have in BiGG, VMH, KEGG or MetaCyc, so a group may be only a fragment of its pathway.

- NAD + Glycerate <-> NADH + H+ + Tartronate semialdehyde in the cytosol. (R)-Glycerate:NAD+ oxidoreductase (EC 1.1.1.60), encoded by VP_RS21950.
- NADP + Glycerate <-> NADPH + H+ + Tartronate semialdehyde in the cytosol. (R)-Glycerate:NADP+ oxidoreductase (EC 1.1.1.60), encoded by VP_RS21950.
- Isocitrate <-> Succinate + Glyoxalate in the cytosol. isocitrate glyoxylate-lyase (succinate-forming) (EC 4.1.3.1), encoded by aceA.
- NADP + Glycolate <-> NADPH + Glyoxalate + H+ in the cytosol. Glycolate:NADP+ oxidoreductase (EC 1.1.1.26, 1.1.1.79), encoded by VP_RS13140.
- NAD + Glycolate <-> NADH + Glyoxalate + H+ in the cytosol. Glycolate:NAD+ oxidoreductase (EC 1.1.1.26, 1.1.1.29, 1.1.99.14), encoded by VP_RS13140.
- H2O + NAD + Glyoxalate <-> NADH + 2 H+ + Oxalate in the cytosol. aldehyde dehydrogenase (glyoxylate, NAD), encoded by VP_RS18825 and exaC.
- 4-Hydroxy-2-oxoglutarate <-> Pyruvate + Glyoxalate in the cytosol. 4-hydroxy-2-oxoglutarate glyoxylate-lyase (pyruvate-forming) (EC 4.1.3.16, 4.1.3.42), encoded by VP_RS23325 and VP_RS15645 and VP_RS00340.
- NADP + (R)-3-Hydroxybutanoyl-CoA <-> NADPH + H+ + Acetoacetyl-CoA in the cytosol. (R)-3-Hydroxybutanoyl-CoA:NADP+ oxidoreductase (EC 1.1.1.36), encoded by VP_RS20945.
- 2 H2O2 -> 2 H2O + O2 in the cytosol. hydrogen-peroxide:hydrogen-peroxide oxidoreductase (EC 1.11.1.21, 1.11.1.6), encoded by katE1 and katG and katE2 and katG.
- H2O + 10-Formyltetrahydrofolate -> Formate + H+ + Tetrahydrofolate in the cytosol. 10-Formyltetrahydrofolate amidohydrolase (EC 3.5.1.10), encoded by purU.
- NAD + Formate -> NADH + CO2 in the cytosol. Formate:NAD+ oxidoreductase (EC 1.17.1.9, 1.2.1.2), encoded by VP_RS19760 or (fdhD and VP_RS07295).
- H2O + 2-Phosphoglycolate -> Phosphate + Glycolate in the cytosol. 2-Phosphoglycolate phosphohydrolase (EC 3.1.3.18), encoded by VP_RS13750.
- H2O + NAD + Glycolaldehyde -> NADH + 2 H+ + Glycolate in the cytosol. glycolaldehyde:NAD+ oxidoreductase (EC 1.2.1.21), no gene assigned.

Genes: VP_RS21950, aceA, VP_RS13140, VP_RS20945, VP_RS18825, exaC, katE1, katG, katE2, VP_RS23325, VP_RS15645, VP_RS00340, purU, VP_RS19760, fdhD, VP_RS07295, VP_RS13750

Subsystem: Glyoxylate and dicarboxylate metabolism